Cardiolipin Biosynthesis CL(18:2(9Z,12Z)/16:1(9Z)/18:2(9Z,11Z)/20:4(5Z,8Z,11Z,14Z)) (SMP0217093)

Organism: Homo sapiens
Category: Metabolite Pathway / Metabolic

Summary:
Cardiolipin (CL) is an important component of the inner mitochondrial membrane where it constitutes about 20% of the total lipid composition. It is essential for the optimal function of numerous enzymes that are involved in mitochondrial energy metabolism (Wikipedia). Cardiolipin biosynthesis occurs mainly in the mitochondria, but there also exists an alternative synthesis route for CDP-diacylglycerol that takes place in the endoplasmic reticulum. This second route may supplement this pathway. All membrane-localized enzymes are coloured dark green in the image. First, dihydroxyacetone phosphate (or glycerone phosphate) from glycolysis is used by the cytosolic enzyme glycerol-3-phosphate dehydrogenase [NAD(+)] to synthesize sn-glycerol 3-phosphate. Second, the mitochondrial outer membrane enzyme glycerol-3-phosphate acyltransferase esterifies an acyl-group to the sn-1 position of sn-glycerol 3-phosphate to form 1-acyl-sn-glycerol 3-phosphate (lysophosphatidic acid or LPA). Third, the enzyme 1-acyl-sn-glycerol-3-phosphate acyltransferase converts LPA into phosphatidic acid (PA or 1,2-diacyl-sn-glycerol 3-phosphate) by esterifying an acyl-group to the sn-2 position of the glycerol backbone. PA is then transferred to the inner mitochondrial membrane to continue cardiolipin synthesis. Fourth, magnesium-dependent phosphatidate cytidylyltransferase catalyzes the conversion of PA into CDP-diacylglycerol. Fifth, CDP-diacylglycerol--glycerol-3-phosphate 3-phosphatidyltransferase synthesizes phosphatidylglycerophosphate (PGP). Sixth, phosphatidylglycerophosphatase and protein-tyrosine phosphatase dephosphorylates PGP to form phosphatidylglycerol (PG). Last, cardiolipin synthase catalyzes the synthesis of cardiolipin by transferring a phosphatidyl group from a second CDP-diacylglycerol to PG. It requires a divalent metal cation cofactor.

References:
PMID 16678169, PMID 21173190, PMID 22409430, PMID 18238778, PMID 16460752, PMID 24549054, PMID 7772607, PMID 14702039, PMID 17974005